Fructose and mannose metabolism - Bibersteinia trehalosi USDA-ARS-USMARC-188
KEGG pathway btre00051
Organism: Bibersteinia trehalosi USDA-ARS-USMARC-188 (Prokaryotes > Bacteria > other Gammaproteobacteria > Bibersteinia)
Derived from the reference map by orthology, which does not show that the pathway is active here.
Class: Metabolism > Carbohydrate metabolism

[GDP-Man biosynthesis, Fru-6P => GDP-Man (module M01000, partly present)]
1) D-Fructose 6-phosphate <=> D-Mannose 6-phosphate. D-Mannose 6-phosphate <=> D-Fructose 6-phosphate (R00772, EC 5.3.1.8). Catalysed by mannose-6-phosphate isomerase: F542_2890.
2) D-Mannose 6-phosphate <=> D-Mannose 1-phosphate (R01818, EC 5.4.2.8). Catalysed by phosphomannomutase: F542_2610.
3) D-Mannose 1-phosphate => GDP-mannose. Reaction R00885. No gene is listed for this step.

[Further reactions]
D-Fructose => D-Fructose 6-phosphate. ATP + D-Fructose <=> ADP + D-Fructose 6-phosphate (R00760, EC 2.7.1.4). Catalysed by fructokinase: F542_3200.
D-Fructose 6-phosphate => D-Fructose 1,6-bisphosphate. ATP + D-Fructose 6-phosphate <=> ADP + D-Fructose 1,6-bisphosphate (R00756, EC 2.7.1.11). Catalysed by 6-phosphofructokinase 1: F542_13980.
D-Fructose 1,6-bisphosphate => D-Fructose 6-phosphate. D-Fructose 1,6-bisphosphate + H2O <=> D-Fructose 6-phosphate + Orthophosphate (R00762, EC 3.1.3.11). Catalysed by fructose-1,6-bisphosphatase II: F542_9800; fructose-1,6-bisphosphatase I: F542_16890.
D-Fructose 1,6-bisphosphate <=> D-Glyceraldehyde 3-phosphate. D-Fructose 1,6-bisphosphate <=> Glycerone phosphate + D-Glyceraldehyde 3-phosphate (R01068, EC 4.1.2.13). Catalysed by fructose-bisphosphate aldolase, class II: F542_14420.
D-Glyceraldehyde 3-phosphate <=> Glycerone phosphate (R01015, EC 5.3.1.1). Catalysed by triosephosphate isomerase (TIM): F542_2060.
D-Fructose 1-phosphate <=> Glycerone phosphate + D-Glyceraldehyde (R02568, EC 4.1.2.13). Catalysed by fructose-bisphosphate aldolase, class II: F542_14420.
D-Fructose 1-phosphate => D-Fructose 1,6-bisphosphate. ATP + D-Fructose 1-phosphate <=> ADP + D-Fructose 1,6-bisphosphate (R13203, EC 2.7.1.56). Catalysed by 1-phosphofructokinase: F542_16690.
D-Fructose => D-Fructose 1-phosphate. Protein N(pi)-phospho-L-histidine + D-Fructose <=> Protein histidine + D-Fructose 1-phosphate (R03232, EC 2.7.1.202). Catalysed by fructose PTS system EIIBC or EIIC component: F542_16700.
D-Mannose => D-Mannose 6-phosphate. Protein N(pi)-phospho-L-histidine + D-Mannose <=> Protein histidine + D-Mannose 6-phosphate (R02630, EC 2.7.1.191). Catalysed by mannose PTS system EIIAB component: F542_20230, F542_2850; mannose PTS system EIIC component: F542_20220, F542_2860; mannose PTS system EIID component: F542_20210, F542_2870.
2-Dehydro-3-deoxy-L-rhamnonate => (S)-Lactaldehyde. 2-Dehydro-3-deoxy-L-rhamnonate <=> (S)-Lactaldehyde + Pyruvate (R02261, EC 4.1.2.53). Catalysed by 2-dehydro-3-deoxy-L-rhamnonate aldolase: F542_20870.
D-Sorbitol => Sorbitol 6-phosphate. Protein N(pi)-phospho-L-histidine + D-Sorbitol <=> Protein histidine + Sorbitol 6-phosphate (R05820, EC 2.7.1.198). Catalysed by glucitol/sorbitol PTS system EIIA component: F542_14310; glucitol/sorbitol PTS system EIIB component: F542_14320; glucitol/sorbitol PTS system EIIC component: F542_14330.
Sorbitol 6-phosphate <=> D-Fructose 6-phosphate. Sorbitol 6-phosphate + NAD+ <=> D-Fructose 6-phosphate + NADH + H+ (R07133, EC 1.1.1.140). Catalysed by sorbitol-6-phosphate 2-dehydrogenase: F542_14300.
D-Mannitol 1-phosphate <=> D-Fructose 6-phosphate. D-Mannitol 1-phosphate + NAD+ <=> D-Fructose 6-phosphate + NADH + H+ (R00758, EC 1.1.1.17). Catalysed by mannitol-1-phosphate 5-dehydrogenase: F542_19090.
D-Mannitol 1-phosphate <=> Mannitol. D-Mannitol 1-phosphate + H2O <=> Mannitol + Orthophosphate (R02167, EC 3.1.3.22). Catalysed by mannitol-1-/sugar-/sorbitol-6-/2-deoxyglucose-6-phosphatase: F542_14280.
Mannitol => D-Mannitol 1-phosphate. Protein N(pi)-phospho-L-histidine + Mannitol <=> Protein histidine + D-Mannitol 1-phosphate (R02704, EC 2.7.1.197). Catalysed by mannitol PTS system EIICBA or EIICB component: F542_19100.
